One subsystem of m9-EX_glcr_e:10.0-EX_leu__L_e:10.0Context_Model (extrevaro/e-merlin), a genome-scale metabolic model of Escherichia coli str. K-12 substr. MG1655: 11 reactions and 10 genes.
The model file names no subsystems; reactions are grouped by the subsystem or pathway that their identifiers have in BiGG, VMH, KEGG or MetaCyc, so a group may be only a fragment of its pathway.

1. Phosphoribosylaminoimidazolecarboxamide formyltransferase, EC 2.1.2.3
   10-Formyltetrahydrofolate + 5-Amino-1-(5-Phospho-D-ribosyl)imidazole-4-carboxamide ⇌ 5-Formamido-1-(5-phospho-D-ribosyl)imidazole-4-carboxamide + 5,6,7,8-Tetrahydrofolate  (cytosol)
   Genes: purH [b4006]

2. IMP cyclohydrolase, EC 2.1.2.3, 3.5.4.10
   H2O + IMP C10H11N4O8P ⇌ 5-Formamido-1-(5-phospho-D-ribosyl)imidazole-4-carboxamide  (cytosol)
   Genes: purH [b4006]

3. Phosphoribosylglycinamide formyltransferase, EC 2.1.2.2
   10-Formyltetrahydrofolate + N1-(5-Phospho-D-ribosyl)glycinamide ⇌ N2-Formyl-N1-(5-phospho-D-ribosyl)glycinamide + H+ + 5,6,7,8-Tetrahydrofolate  (cytosol)
   Genes: purN [b2500]

4. Phosphoribosylformylglycinamidine synthase, EC 6.3.5.3
   ATP C10H12N5O13P3 + N2-Formyl-N1-(5-phospho-D-ribosyl)glycinamide + L-Glutamine + H2O → ADP C10H12N5O10P2 + 2-(Formamido)-N1-(5-phospho-D-ribosyl)acetamidine + L-Glutamate + H+ + Phosphate  (cytosol)
   Genes: purL [b2557]

5. Phosphoribosylaminoimidazole synthase, EC 6.3.3.1
   ATP C10H12N5O13P3 + 2-(Formamido)-N1-(5-phospho-D-ribosyl)acetamidine → ADP C10H12N5O10P2 + 5-amino-1-(5-phospho-D-ribosyl)imidazole + 2 H+ + Phosphate  (cytosol)
   Genes: purM [b2499]

6. IMP dehydrogenase, EC 1.1.1.205
   H2O + NAD+ + IMP C10H11N4O8P → H+ + NADH + Xanthosine 5'-phosphate  (cytosol)
   Genes: guaB [b2508]

7. GMP synthase, EC 6.3.5.2
   ATP C10H12N5O13P3 + L-Glutamine + H2O + Xanthosine 5'-phosphate → AMP C10H12N5O7P + L-Glutamate + GMP C10H12N5O8P + 2 H+ + Diphosphate  (cytosol)
   Genes: guaA [b2507]

8. Orotate phosphoribosyltransferase, EC 2.4.2.10
   Orotidine 5'-phosphate + Diphosphate ⇌ Orotate C5H3N2O4 + 5-Phospho-alpha-D-ribose 1-diphosphate  (cytosol)
   Genes: pyrE [b3642]

9. Glutamine phosphoribosyldiphosphate amidotransferase, EC 2.4.2.14
   L-Glutamine + H2O + 5-Phospho-alpha-D-ribose 1-diphosphate → L-Glutamate + Diphosphate + 5-Phospho-beta-D-ribosylamine  (cytosol)
   Genes: purF [b2312]

10. Phosphoribosylglycinamide synthase, EC 6.3.4.13
   ATP C10H12N5O13P3 + Glycine + 5-Phospho-beta-D-ribosylamine ⇌ ADP C10H12N5O10P2 + N1-(5-Phospho-D-ribosyl)glycinamide + H+ + Phosphate  (cytosol)
   Genes: purD [b4005]

11. GAR transformylase-T, EC 2.1.2, 2.1.2.-
   ATP C10H12N5O13P3 + Formate + N1-(5-Phospho-D-ribosyl)glycinamide → ADP C10H12N5O10P2 + N2-Formyl-N1-(5-phospho-D-ribosyl)glycinamide + H+ + Phosphate  (cytosol)
   Genes: purT [b1849]

Subsystem: Purine and Pyrimidine Biosynthesis